Cardiolipin Biosynthesis CL(22:5(7Z,10Z,13Z,16Z,19Z)/14:0/18:4(6Z,9Z,12Z,15Z)/14:0) (SMP0673640)

Organism: Rattus norvegicus
Category: Metabolite Pathway / Metabolic
Propagated by homology from SMP0229

Summary:
Cardiolipin (CL) is an important component of the inner mitochondrial membrane where it constitutes about 20% of the total lipid composition. It is essential for the optimal function of numerous enzymes that are involved in mitochondrial energy metabolism (Wikipedia). Cardiolipin biosynthesis occurs mainly in the mitochondria, but there also exists an alternative synthesis route for CDP-diacylglycerol that takes place in the endoplasmic reticulum. This second route may supplement this pathway. All membrane-localized enzymes are coloured dark green in the image. First, dihydroxyacetone phosphate (or glycerone phosphate) from glycolysis is used by the cytosolic enzyme glycerol-3-phosphate dehydrogenase [NAD(+)] to synthesize sn-glycerol 3-phosphate. Second, the mitochondrial outer membrane enzyme glycerol-3-phosphate acyltransferase esterifies an acyl-group to the sn-1 position of sn-glycerol 3-phosphate to form 1-acyl-sn-glycerol 3-phosphate (lysophosphatidic acid or LPA). Third, the enzyme 1-acyl-sn-glycerol-3-phosphate acyltransferase converts LPA into phosphatidic acid (PA or 1,2-diacyl-sn-glycerol 3-phosphate) by esterifying an acyl-group to the sn-2 position of the glycerol backbone. PA is then transferred to the inner mitochondrial membrane to continue cardiolipin synthesis. Fourth, magnesium-dependent phosphatidate cytidylyltransferase catalyzes the conversion of PA into CDP-diacylglycerol. Fifth, CDP-diacylglycerol--glycerol-3-phosphate 3-phosphatidyltransferase synthesizes phosphatidylglycerophosphate (PGP). Sixth, phosphatidylglycerophosphatase and protein-tyrosine phosphatase dephosphorylates PGP to form phosphatidylglycerol (PG). Last, cardiolipin synthase catalyzes the synthesis of cardiolipin by transferring a phosphatidyl group from a second CDP-diacylglycerol to PG. It requires a divalent metal cation cofactor.

References:
PMID 15057822, PMID 22673903, PMID 15489334, PMID 15632090